Path2Models BMID000000142171: Citrate cycle (TCA cycle)
Organism: Leuconostoc gelidum (strain JB7)
14 reactions and 9 genes.
The model assigns no subsystems; reactions are grouped by the KEGG pathway of their KEGG reaction, so a group may be only a fragment of its pathway. Arrows are two-way because the pipeline did not curate directions.

- H(+) + H(+) + pyruvate + Thiamine diphosphate <=> CO(2) + 2-Hydroxyethyl-ThPP in the intracellular. pyruvate:thiamin diphosphate acetaldehydetransferase (decarboxylating) (EC 1.2.4.1, 2.2.1.6, 4.1.1.1), encoded by C269_RS06835 or C269_RS06840 or alsS or lpdA or C269_RS06830. KEGG R00014.
- H(+) + [Dihydrolipoyllysine-residue acetyltransferase] S-acetyldihydrolipoyllysine + Thiamine diphosphate <=> 2-Hydroxyethyl-ThPP + Enzyme N6-(lipoyl)lysine in the intracellular. R03270 (EC 1.2.4.1), encoded by C269_RS06835 or C269_RS06840 or lpdA or C269_RS06830. KEGG R03270.
- H(+) + NADH(2-) + Enzyme N6-(lipoyl)lysine <=> dihydrolipoylprotein + NAD(+) in the intracellular. enzyme N6-(dihydrolipoyl)lysine:NAD+ oxidoreductase (EC 1.8.1.4), encoded by lpdA or C269_RS06830 or C269_RS06835 or C269_RS06840. KEGG R07618.
- dihydrolipoylprotein + acetyl-CoA(4-) <=> CoA + [Dihydrolipoyllysine-residue acetyltransferase] S-acetyldihydrolipoyllysine in the intracellular. acetyl-CoA:enzyme N6-(dihydrolipoyl)lysine S-acetyltransferase (EC 2.3.1.12), encoded by C269_RS06830 or lpdA or C269_RS06835 or C269_RS06840. KEGG R02569.
- dihydrolipoylprotein + succinyl-CoA(5-) <=> CoA + [Dihydrolipoyllysine-residue succinyltransferase] S-succinyldihydrolipoyllysine in the intracellular. succinyl-CoA:enzyme N6-(dihydrolipoyl)lysine S-succinyltransferase (EC 2.3.1.61), encoded by lpdA. KEGG R02570.
- [Dihydrolipoyllysine-residue succinyltransferase] S-succinyldihydrolipoyllysine + Thiamine diphosphate <=> 3-Carboxy-1-hydroxypropyl-ThPP + Enzyme N6-(lipoyl)lysine in the intracellular. R03316 (EC 1.2.4.2), encoded by lpdA. KEGG R03316.
- 2 H(+) + 2-oxoglutarate + Thiamine diphosphate <=> CO(2) + 3-Carboxy-1-hydroxypropyl-ThPP in the intracellular. R00621 (EC 1.2.4.2), encoded by lpdA. KEGG R00621.
- H(+) + CO(2) + reduced ferredoxin + acetyl-CoA(4-) <=> CoA + oxidized ferredoxin + pyruvate in the intracellular. pyruvate:ferredoxin 2-oxidoreductase (CoA-acetylating) (EC 1.2.7.-, 1.2.7.1), encoded by lpdA or C269_RS06830 or C269_RS06835 or C269_RS06840. KEGG R01196.
- 2 H(+) + CO(2) + 2 reduced ferredoxin + succinyl-CoA(5-) <=> CoA + 2 oxidized ferredoxin + 2-oxoglutarate in the intracellular. 2-oxoglutarate:ferredoxin oxidoreductase (decarboxylating) (EC 1.2.7.3), encoded by lpdA. KEGG R01197.
- CO(2) + ADP + phosphoenolpyruvate <=> ATP + oxaloacetate in the intracellular. ATP:oxaloacetate carboxy-lyase (transphosphorylating;phosphoenolpyruvate-forming) (EC 4.1.1.49), encoded by ppcA. KEGG R00341.
- H(+) + oxaloacetate + GTP <=> CO(2) + GDP(2-) + phosphoenolpyruvate in the intracellular. GTP:oxaloacetate carboxy-lyase (adding GTP;phosphoenolpyruvate-forming) (EC 4.1.1.32), encoded by ppcA. KEGG R00431.
- H(+) + CO(2) + phosphoenolpyruvate + IDP <=> ITP(3-) + oxaloacetate in the intracellular. ITP:oxaloacetate carboxy-lyase (adding ITP; phosphoenolpyruvate-forming) (EC 4.1.1.32, 4.1.1.49), encoded by ppcA. KEGG R00726.
- H2O + acetyl-CoA(4-) + oxaloacetate <=> H(+) + CoA + citrate in the intracellular. acetyl-CoA:oxaloacetate C-acetyltransferase (thioester-hydrolysing) (EC 2.3.3.1, 2.3.3.3, 4.1.3.7), encoded by citD or citE or citF. KEGG R00351.
- CoA + citrate + ATP <=> acetyl-CoA(4-) + oxaloacetate + ADP + phosphate in the intracellular. acetyl-CoA:oxaloacetate C-acetyltransferase [(pro-S)-carboxymethyl-forming, ADP-phosphorylating] (EC 2.3.3.8, 4.1.3.6), encoded by citD or citE or citF. KEGG R00352.

Genes: C269_RS06835, C269_RS06840, alsS, lpdA, C269_RS06830, ppcA, citD, citE, citF